SRR9222460.asm1 (Gibbons-Lab/2021_microbiome_course_data): Fructose and mannose metabolism
Organism: an organism or community that the file does not name
9 reactions and 9 genes.
The model file names no subsystems; reactions are grouped by the subsystem or pathway that their identifiers have in BiGG, VMH, KEGG or MetaCyc, so a group may be only a fragment of its pathway.

reaction | equation | compartment | EC | gene rule | PMID
A6PAG | ATP + D-Galactose → ADP + D-Galactose 6-phosphate + H+ | cytosol | - | k141_96_21 | -
A6PAG2 | ATP + Beta D-Galactose → ADP + D-Galactose 6-phosphate + H+ | cytosol | - | k141_96_21 | -
ABFPT2 | ATP + Beta-D-fructose → ADP + D-Fructose 6-phosphate + H+ | cytosol | - | - | -
CD6P | CTP + D-Fructose 6-phosphate → CDP + D-Fructose 1,6-bisphosphate + H+ | cytosol | - | k141_122_452 or k141_69_1 | -
ID6P | D-Fructose 6-phosphate + ITP → D-Fructose 1,6-bisphosphate + H+ + IDP | cytosol | - | k141_122_452 or k141_69_1 | -
r0191: UTP:D-fructose-6-phosphate 1-phosphotransferase EC:2.7.1.11 | D-Fructose 6-phosphate + UTP → D-Fructose 1,6-bisphosphate + H+ + UDP | cytosol | - | k141_122_452 or k141_69_1 | -
FBA2: D Fructose 1 phosphate D glyceraldehyde 3 phosphate lyase | D-Fructose 1-phosphate ⇌ Dihydroxyacetone phosphate + D-Glyceraldehyde | cytosol | 4.1.2.13 | k141_65_2 | -
MAN1PT: Mannose 1 phosphate guanylyltransferase | GTP + H+ + D-Mannose 1-phosphate → GDP-D-mannose + Diphosphate | cytosol | 2.7.7.13 | k141_129_4 or k141_26_40 or k141_68_16 | -
SBTD_D2: D sorbitol dehydrogenase  D fructose producing | NAD+ + D-Sorbitol → D-Fructose + H+ + NADH | cytosol | 1.1.1.14, 1.1.1.15 | k141_166_6 or k141_41_24 | -